Pathway: Quorum sensing - Halomonas sp. H5
KEGG pathway hphz02024
Organism: Halomonas sp. H5 (Prokaryotes > Bacteria > other Gammaproteobacteria > Halomonas)
The steps and any description are KEGG's general ones. This genome's genes are matched to them by orthology.
Only part of this genome's gene assignments is listed here.
Class: Cellular Processes > Cellular community - prokaryotes

Genes
- ribA (ACQ1W9_00620): GTP cyclohydrolase II [K01497; EC 3.5.4.25]
- trpE (ACQ1W9_07345): anthranilate synthase component I [K01657; EC 4.1.3.27]
- ACQ1W9_07355: anthranilate synthase component II [K01658; EC 4.1.3.27]
- secE (ACQ1W9_18335): preprotein translocase subunit SecE [K03073]
- secG (ACQ1W9_01445): preprotein translocase subunit SecG [K03075]
- secY (ACQ1W9_18170): preprotein translocase subunit SecY [K03076]
